# De Novo Triacylglycerol Biosynthesis TG(i-22:0/a-17:0/i-24:0) (SMP0111620, PW112663)

Organism: Bos taurus
Category: Metabolite Pathway / Metabolic
Propagated by homology from SMP0042042

## Summary
A triglyceride (TG, triacylglycerol, TAG, or triacylglyceride) is an ester derived from glycerol and three fatty acids. Triglycerides are the main constituents of body fat in humans and other animals, as well as vegetable fat. They are also present in the blood to enable the bidirectional transference of adipose fat and blood glucose from the liver, and are a major component of human skin oils (Wikipedia). De novo biosynthesis of triglycerides is also known as the phosphatidic acid pathway, and it is mainly associated with the liver and adipose tissue. All membrane-localized enzymes are coloured dark green in the image. First, dihydroxyacetone phosphate (or glycerone phosphate) from glycolysis is used by the cytosolic enzyme glycerol-3-phosphate dehydrogenase [NAD(+)] to synthesize sn-glycerol 3-phosphate. Second, the mitochondrial outer membrane enzyme glycerol-3-phosphate acyltransferase esterifies an acyl-group to the sn-1 position of sn-glycerol 3-phosphate to form 1-acyl-sn-glycerol 3-phosphate (lysophosphatidic acid or LPA). The next three steps are localized to the endoplasmic reticulum membrane. The enzyme 1-acyl-sn-glycerol-3-phosphate acyltransferase converts LPA into phosphatidic acid (1,2-diacyl-sn-glycerol 3-phosphate) by esterifying an acyl-group to the sn-2 position of the glycerol backbone. Next, magnesium-dependent phosphatidate phosphatase catalyzes the conversion of phosphatidic acid into diacylglycerol. Last, the enzyme diacylglycerol O-acyltransferase synthesizes triacylglycerol from diacylglycerol and a fatty acyl-CoA.

## Steps
1. NADH + Dihydroxyacetone phosphate + Hydrogen Ion => NAD + Glycerol 3-phosphate; catalyst: Glycerol-3-phosphate dehydrogenase [NAD(+)], cytoplasmic (GPD1)
2. Isodocosanoyl-CoA + Glycerol 3-phosphate => Coenzyme A + LPA(i-22:0/0:0); catalyst: Dihydroxyacetone phosphate acyltransferase (GNPAT)
3. Transport: LPA(i-22:0/0:0) [Mitochondrial Outer Membrane] => LPA(i-22:0/0:0) [Endoplasmic Reticulum Membrane]
4. Anteisoheptadecanoyl-CoA + LPA(i-22:0/0:0) => Coenzyme A + PA(i-22:0/a-17:0); catalyst: 1-acyl-sn-glycerol-3-phosphate acyltransferase alpha (AGPAT1)
5. Water + PA(i-22:0/a-17:0) => DG(i-22:0/a-17:0/0:0) + Phosphate; catalyst: Lipin 1 (LPIN1)
6. Isotetracosanoyl-CoA + DG(i-22:0/a-17:0/0:0) => Coenzyme A + TG(i-22:0/a-17:0/i-24:0); catalyst: Diacylglycerol O-acyltransferase 1 (DGAT1)

## Linked pathways
Glycolysis via Dihydroxyacetone phosphate

## Proteins
Glycerol-3-phosphate dehydrogenase [NAD(+)], cytoplasmic (GPD1, Q5EA88); Dihydroxyacetone phosphate acyltransferase (GNPAT, A4IF87); Lipin 1 (LPIN1, E1BPE8); Diacylglycerol O-acyltransferase 1 (DGAT1, Q8MK44); 1-acyl-sn-glycerol-3-phosphate acyltransferase alpha (AGPAT1, Q95JH2)

## Metabolites
Anteisoheptadecanoyl-CoA; Coenzyme A; DG(i-22:0/a-17:0/0:0); Dihydroxyacetone phosphate; Glycerol 3-phosphate; Hydrogen Ion; Isodocosanoyl-CoA; Isotetracosanoyl-CoA; LPA(i-22:0/0:0); NAD; NADH; PA(i-22:0/a-17:0); Phosphate; TG(i-22:0/a-17:0/i-24:0); Water

## References
PMID 8944226, PMID 16305752, PMID 11860120, PMID 19393038, PMID 11827942, PMID 12077321